# Cardiolipin Biosynthesis CL(18:4(6Z,9Z,12Z,15Z)/18:1(9Z)/18:0/16:1(9Z)) (SMP0219674)

Organism: Homo sapiens
Category: Metabolite Pathway / Metabolic

## Description
Cardiolipin (CL) is an important component of the inner mitochondrial membrane where it constitutes about 20% of the total lipid composition. It is essential for the optimal function of numerous enzymes that are involved in mitochondrial energy metabolism (Wikipedia). Cardiolipin biosynthesis occurs mainly in the mitochondria, but there also exists an alternative synthesis route for CDP-diacylglycerol that takes place in the endoplasmic reticulum. This second route may supplement this pathway. All membrane-localized enzymes are coloured dark green in the image. First, dihydroxyacetone phosphate (or glycerone phosphate) from glycolysis is used by the cytosolic enzyme glycerol-3-phosphate dehydrogenase [NAD(+)] to synthesize sn-glycerol 3-phosphate. Second, the mitochondrial outer membrane enzyme glycerol-3-phosphate acyltransferase esterifies an acyl-group to the sn-1 position of sn-glycerol 3-phosphate to form 1-acyl-sn-glycerol 3-phosphate (lysophosphatidic acid or LPA). Third, the enzyme 1-acyl-sn-glycerol-3-phosphate acyltransferase converts LPA into phosphatidic acid (PA or 1,2-diacyl-sn-glycerol 3-phosphate) by esterifying an acyl-group to the sn-2 position of the glycerol backbone. PA is then transferred to the inner mitochondrial membrane to continue cardiolipin synthesis. Fourth, magnesium-dependent phosphatidate cytidylyltransferase catalyzes the conversion of PA into CDP-diacylglycerol. Fifth, CDP-diacylglycerol--glycerol-3-phosphate 3-phosphatidyltransferase synthesizes phosphatidylglycerophosphate (PGP). Sixth, phosphatidylglycerophosphatase and protein-tyrosine phosphatase dephosphorylates PGP to form phosphatidylglycerol (PG). Last, cardiolipin synthase catalyzes the synthesis of cardiolipin by transferring a phosphatidyl group from a second CDP-diacylglycerol to PG. It requires a divalent metal cation cofactor.

## Reactions among these elements
1. Dihydroxyacetone phosphate + NADH => Glycerol 3-phosphate + NAD; enzyme: Glycerol-3-phosphate dehydrogenase [NAD(+)], cytoplasmic (GPD1)
2. Stearidonoyl-CoA + Glycerol 3-phosphate => Coenzyme A + LysoPA(18:4(6Z,9Z,12Z,15Z)/0:0); enzyme: Glycerol-3-phosphate acyltransferase (GPAM)

## Proteins
Glycerol-3-phosphate dehydrogenase [NAD(+)], cytoplasmic (GPD1, P21695); 1-Acyl-sn-glycerol-3-phosphate acyltransferase epsilon (AGPAT5, Q9NUQ2); Phosphatidate cytidylyltransferase 2 (CDS2, O95674); CDP-diacylglycerol--glycerol-3-phosphate 3-phosphatidyltransferase, mitochondrial (PGS1, Q32NB8); Phosphatidylglycerophosphatase and protein-tyrosine phosphatase 1 (PTPMT1, Q8WUK0); Cardiolipin synthase (CRLS1, Q9UJA2); Glycerol-3-phosphate acyltransferase

## Genes in the diagram
GPAM

## Metabolites
CDP-DG(18:0/16:1(9Z)); Coenzyme A; Cytidine monophosphate; Cytidine triphosphate; Dihydroxyacetone phosphate; Glycerol 3-phosphate; Hydrogen Ion; LysoPA(18:4(6Z,9Z,12Z,15Z)/0:0); NAD; NADH; Oleoyl-CoA; PA(18:4(6Z,9Z,12Z,15Z)/18:1(9Z)); PG(16:0/16:0); Phosphate; Pyrophosphate; Stearidonoyl-CoA; Water

## References
PMID 16678169, PMID 21173190, PMID 22409430, PMID 16460752, PMID 24549054, PMID 7772607, PMID 14702039, PMID 17974005